KBase model GCF_000219535.2: Peptidoglycan biosynthesis
Organism: Brevibacillus laterosporus LMG 15441
7 reactions and 4 genes.
The model file names no subsystems; reactions are grouped by the subsystem or pathway that their identifiers have in BiGG, VMH, KEGG or MetaCyc, so a group may be only a fragment of its pathway.

1. Undecaprenyl-diphosphate phosphohydrolase (rxn03901_c0), EC 3.6.1.27
   H2O + Bactoprenyl diphosphate -> Phosphate + 2 H+ + Undecaprenylphosphate  (cytosol)
   Genes: BRLA_RS03340
   KEGG R05627

2. UDPMurAc(oyl-L-Ala-D-gamma-Glu-L-Lys-D-Ala-D-Ala):undecaprenyl-phosphate phospho-N-acetylmuramoyl-pentapeptide-transferase (rxn03903_c0), EC 2.7.8.13
   Undecaprenylphosphate + UDPMurAc(oyl-L-Ala-D-gamma-Glu-L-Lys-D-Ala-D-Ala) <-> UMP + MurAc(oyl-L-Ala-D-gamma-Glu-L-Lys-D-Ala-D-Ala)-diphospho- undecaprenol  (cytosol)
   Genes: BRLA_RS16880
   KEGG R05629

3. UDP-N-acetylmuramoyl-L-alanyl-gamma-D-glutamyl-meso-2,6-diaminopimeloyl-D-alanyl-D-alanine:undecaprenyl-phosphate phospho-N-acetylmuramoyl-pentapeptide-transferase (rxn03904_c0), EC 2.7.8.13
   Undecaprenylphosphate + UDP-N-acetylmuramoyl-L-alanyl-D-glutamyl-6-carboxy-L-lysyl-D-alanyl- D-alanine <-> UMP + Undecaprenyl-diphospho-N-acetylmuramoyl-L-alanyl-D-glutamyl-meso-2-6-diaminopimeloyl-D-alanyl-D-alanine  (cytosol)
   Genes: BRLA_RS16880
   KEGG R05630

4. UDP-N-acetyl-D-glucosamine:undecaprenyl-diphospho-N-acetylmuramoyl-L-alanyl-gamma-D-glutamyl-meso-2,6-diaminopimeloyl-D-alanyl-D-alanine 4-beta-N-acetylglucosaminlytransferase (rxn03408_c0), EC 2.4.1.227
   UDP-N-acetylglucosamine + Undecaprenyl-diphospho-N-acetylmuramoyl-L-alanyl-D-glutamyl-meso-2-6-diaminopimeloyl-D-alanyl-D-alanine <-> UDP + Undecaprenyl-diphospho-N-acetylmuramoyl--N-acetylglucosamine-L-ala-D-glu-meso-2-6-diaminopimeloyl-D-ala-D-ala  (cytosol)
   Genes: BRLA_RS16865
   KEGG R05032

5. Undecaprenyl-diphospho-N-acetylmuramoyl-(N-acetylglucosamine)- (rxn03409_c0), EC 6.3.1.2
   ATP + NH3 + Undecaprenyl-diphospho-N-acetylmuramoyl--N-acetylglucosamine-L-ala-D-glu-meso-2-6-diaminopimeloyl-D-ala-D-ala -> ADP + Phosphate + H+ + Undecaprenyl-diphospho-N-acetylmuramoyl-(N-acetylglucosamine)-L-alanyl-D-glutaminyl-meso-2,6-diaminopimeloyl-D-alanyl-D-alanine  (cytosol)
   Genes: BRLA_RS14830

6. UDP-N-acetyl-D-glucosamine:N-acetyl-alpha-D-muramyl(oyl-L-Ala-gamma-D-Glu-L-Lys-D-Ala-D-Ala)-diphosphoundecaprenol 4-beta-N-acetylglucosaminlytransferase (rxn03933_c0), EC 2.4.1.227
   UDP-N-acetylglucosamine + MurAc(oyl-L-Ala-D-gamma-Glu-L-Lys-D-Ala-D-Ala)-diphospho- undecaprenol <-> UDP + Undecaprenyl-diphospho-N-acetylmuramoyl-(N-acetylglucosamine)-L-alanyl-gamma-D-glutamyl-L-lysyl-D-alanyl-D-alanine  (cytosol)
   Genes: BRLA_RS16865
   KEGG R05662

7. Undecaprenyl-diphospho-N-acetylmuramoyl-(N-acetylglucosamine)-L-alanyl-gamma-D-glutamyl-L-lysyl-D-alanyl-D-alanine:ammonia ligase (ADP-forming) (rxn03407_c0), EC 6.3.5.-
   ATP + NH3 + Undecaprenyl-diphospho-N-acetylmuramoyl-(N-acetylglucosamine)-L-alanyl-gamma-D-glutamyl-L-lysyl-D-alanyl-D-alanine -> ADP + Phosphate + H+ + Undecaprenyl-diphospho-N-acetylmuramoyl-(N-acetylglucosamine)-L-alanyl-D-isoglutaminyl-L-lysyl-D-alanyl-D-alanine  (cytosol)
   Genes: BRLA_RS14830
   KEGG R05030

Genes: BRLA_RS16865, BRLA_RS16880, BRLA_RS14830, BRLA_RS03340